Phosphatidylcholine Biosynthesis PC(16:1(9Z)/14:0) (SMP0150135)

Organism: Bos taurus
Category: Metabolite Pathway / Metabolic
Propagated by homology from SMP0014332

Summary
Phosphatidylcholines (PC) are a class of phospholipids that incorporate a phosphocholine headgroup into a diacylglycerol backbone. They are the most abundant phospholipid in eukaryotic cell membranes and has both structural and signalling roles. In eukaryotes, there exist two phosphatidylcholine biosynthesis pathways: the Kennedy pathway and the methylation pathway. The Kennedy pathway begins with the direct phosphorylation of free choline into phosphocholine followed by conversion into CDP-choline and subsequently phosphatidylcholine. It is the major synthesis route in animals. The methylation pathway involves the 3 successive methylations of phosphatidylethanolamine to form phosphatidylcholine. The first reaction of the Kennedy pathway involves the cytosol-localized enzyme choline/ethanolamine kinase catalyzing the conversion of choline into phosphocholine. Second, choline-phosphate cytidylyltransferase, localized to the endoplasmic reticulum membrane, catalyzes the conversion of phosphocholine to CDP-choline. Last, choline/ethanolaminephosphotransferase catalyzes phosphatidylcholine biosynthesis from CDP-choline. It requires either magnesium or manganese ions as cofactors. A parallel Kennedy pathway forms phosphatidylethanolamine from ethanolamine - the only difference being a different enzyme, ethanolamine-phosphate cytidylyltransferase, catalyzing the second step. Phosphatidylethanolamine is also synthesized from phosphatidylserine in the mitochondrial membrane by phosphatidylserine decarboxylase. Phosphatidylethanolamine funnels into the methylation pathway in which phosphatidylethanolamine N-methyltransferase (PEMT) then catalyzes three sequential N-methylation steps to convert phosphatidylethanolamine to phosphatidylcholine. PEMT uses S-adenosyl-L-methionine as a methyl donor.

Proteins
Ethanolamine-phosphate cytidylyltransferase (PCYT2, Q5EA75); Phosphatidylethanolamine N-methyltransferase (PEMT, Q7YRH6); Choline-phosphate cytidylyltransferase; Choline/ethanolamine kinase; Choline/EthanolaminePhosphoTransferase

Genes in the diagram
CHKA, CHPT1

Metabolites
Adenosine diphosphate; Adenosine triphosphate; Carbon dioxide; CDP-Choline; CDP-ethanolamine; Choline; Cytidine monophosphate; Cytidine triphosphate; DG(16:1(9Z)/14:0/0:0); Ethanolamine; Hydrogen Ion; O-Phosphoethanolamine; PC(16:1(9Z)/14:0); PE(16:1(9Z)/14:0); PE-NMe(16:1(9Z)/14:0); PE-NMe2(16:1(9Z)/14:0); Phosphorylcholine; PS(16:1(9Z)/14:0); Pyrophosphate; S-Adenosylhomocysteine; S-Adenosylmethionine

Reactions among these elements
1. Ethanolamine + Adenosine triphosphate => O-Phosphoethanolamine + Adenosine diphosphate + Hydrogen Ion; enzyme: Choline/ethanolamine kinase
2. Cytidine triphosphate + O-Phosphoethanolamine => Pyrophosphate + CDP-ethanolamine; enzyme: Ethanolamine-phosphate cytidylyltransferase (PCYT2)
3. CDP-ethanolamine + DG(16:1(9Z)/14:0/0:0) => Cytidine monophosphate + PE(16:1(9Z)/14:0); enzyme: Choline/ethanolaminephosphotransferase
4. S-Adenosylmethionine + PE(16:1(9Z)/14:0) => S-Adenosylhomocysteine + PE-NMe(16:1(9Z)/14:0); enzyme: Phosphatidylethanolamine N-methyltransferase
5. PE-NMe(16:1(9Z)/14:0) + S-Adenosylmethionine => PE-NMe2(16:1(9Z)/14:0) + S-Adenosylhomocysteine; enzyme: Phosphatidylethanolamine N-methyltransferase
6. S-Adenosylmethionine + PE-NMe2(16:1(9Z)/14:0) => S-Adenosylhomocysteine + PC(16:1(9Z)/14:0); enzyme: Phosphatidylethanolamine N-methyltransferase
7. Choline + Adenosine triphosphate => Phosphorylcholine + Adenosine diphosphate; enzyme: Choline/ethanolamine kinase
8. Phosphorylcholine + Cytidine triphosphate + Hydrogen Ion => CDP-Choline + Pyrophosphate; enzyme: Choline-phosphate cytidylyltransferase (PCYT2)
9. CDP-Choline + DG(16:1(9Z)/14:0/0:0) => Cytidine monophosphate + Hydrogen Ion + PC(16:1(9Z)/14:0); enzyme: Choline/ethanolaminephosphotransferase
10. Phosphorylcholine => CDP-Choline; enzyme: Choline-phosphate cytidylyltransferase A (PCYT2)
11. PS(16:1(9Z)/14:0) + Hydrogen Ion => PE(16:1(9Z)/14:0) + Carbon dioxide; enzyme: phosphatidylserine decarboxylase, Phosphatidylserine decarboxylase

References
PMID 16305752, PMID 19393038, PMID 6859873